One subsystem of KBase model GCF_000022905.1, a genome-scale metabolic model of Corynebacterium aurimucosum ATCC 700975: 4 reactions and 5 genes.
The model file names no subsystems; reactions are grouped by the subsystem or pathway that their identifiers have in BiGG, VMH, KEGG or MetaCyc, so a group may be only a fragment of its pathway.

reaction | equation | compartment | EC | gene rule | PMID
ATP:D-tagatose-6-phosphate 1-phosphotransferase | ATP + D-Tagatose 6-phosphate ⇌ ADP + H+ + D-Tagatose 1,6-biphosphate | cytosol | 2.7.1.11, 2.7.1.144, 2.7.1.56 | CAURI_RS07750 or CAURI_RS05825 | -
UDPglucose 4-epimerase | UDP-glucose ⇌ UDP-galactose | cytosol | 5.1.3.2 | galE [CAURI_RS07670] | -
UDP-D-galactopyranose furanomutase | UDP-galactose ⇌ UDP-D-galacto-1,4-furanose | cytosol | 5.4.99.9 | glf [CAURI_RS12445] | -
ATP:D-galactose 1-phosphotransferase | ATP + Galactose ⇌ ADP + H+ + D-Galactose 1-phosphate | cytosol | 2.7.1.6 | CAURI_RS09055 | -

Subsystem: Galactose metabolism